model (segrelab/GEM-mit1002): Butanoate metabolism
Organism: an organism or community that the file does not name
10 reactions and 20 genes.
The model file names no subsystems; reactions are grouped by the subsystem or pathway that their identifiers have in BiGG, VMH, KEGG or MetaCyc, so a group may be only a fragment of its pathway.

1. Acetoacetate:CoA ligase (AMP-forming) (rxn00988_c0), EC 6.2.1.16
   ATP + CoA + Acetoacetate → PPi + AMP + H+ + Acetoacetyl-CoA  (cytosol)
   Genes: acsL or G_WP_049587639.1 or fadD or G_WP_049586144.1 or G_WP_049588937.1

2. Acetoin:NAD+ oxidoreductase (rxn01685_c0), EC 1.1.1.304
   NAD + ACTN → NADH + H+ + DTYL  (cytosol)
   Genes: fabG or kduD

3. (R)-Acetoin:NAD+ oxidoreductase (rxn15373_c0), EC 1.1.1.303
   NAD + (-)-acetoin ⇌ NADH + H+ + DTYL  (cytosol)
   Genes: tdh

4. butanal:NAD+ oxidoreductase (CoA-acylating) (rxn00869_c0), EC 1.2.1.57, 1.2.1.10, 1.2.1.87
   NAD + CoA + Butanal ⇌ NADH + H+ + Butyryl-CoA  (cytosol)
   Genes: tesF

5. Butanoyl-CoA:acetate CoA-transferase (rxn00875_c0), EC 2.8.3.8
   Acetate + Butyryl-CoA ⇌ Acetyl-CoA + Butyrate  (cytosol)
   Genes: atoD and atoA

6. acetyl-CoA: 4-hydroxybutanoate CoA transferase (rxn03641_c0), EC 2.8.3.-
   Acetyl-CoA + 4-Hydroxybutanoate ⇌ Acetate + 4-Hydroxybutyryl-CoA  (cytosol)
   Genes: scpC

7. Butanoate:CoA ligase (AMP-forming) (rxn00873_c0), EC 6.2.1.2, 6.2.1.3
   ATP + CoA + Butyrate → PPi + AMP + H+ + Butyryl-CoA  (cytosol)
   Genes: acs

8. butanoyl-CoA:phosphate butanoyltransferase (rxn00871_c0), EC 2.3.1.19
   Phosphate + Butyryl-CoA ⇌ CoA + Butanoylphosphate  (cytosol)
   Genes: ptb

9. 4-Hydroxybutanoate:NAD+ oxidoreductase (rxn01201_c0), EC 1.1.1.61
   NAD + 4-Hydroxybutanoate ⇌ NADH + H+ + 4-Oxobutanoate  (cytosol)
   Genes: adhP or eutG or sqwF

10. 4-hydroxybutanoate:NADP+ oxidoreductase (rxn16141_c0), EC 1.1.1.2
   4-Oxobutanoate + NADPH + H+ ⇌ 4-Hydroxybutanoate + NADP  (cytosol)
   Genes: adhP or adh or ahr or glyr